Pentose and glucuronate interconversions in Staphylococcus epidermidis NIH05003
Subsystem of AGORA2 Staphylococcus epidermidis NIH05003, a genome-scale metabolic model of Staphylococcus epidermidis NIH05003, version 2.01. It holds 9 reactions and 13 genes.

- D-Arabinonate ⇌ 2-Dehydro-3-deoxy-D-xylonate + H2O in the cytosol. D-Arabinonate hydro-lyase, encoded by EQW00_RS08755 [WP_001831657.1].
- L-arabinitol + NADP+ ⇌ L-arabinose + H+ + NADPH in the cytosol. L-arabinitol:NADP oxidoreductase (EC 1.1.1.21), encoded by HMPREF1388_RS05730 or HMPREF1388_RS10355. MetaNetX MNXR757.
- L-arabinose ⇌ L-Ribulose in the cytosol. L-arabinose isomerase (EC 5.3.1.4), encoded by manA [WP_001831892.1] or WP_001829908.1 or HMPREF1388_RS03620. MetaNetX MNXR5440.
- 2-Dehydro-3-deoxy-D-gluconate + ATP → 2-Dehydro-3-deoxy-D-gluconate 6-phosphate + ADP + H+ in the cytosol. 2-dehydro-3-deoxygluconokinase (EC 2.7.1.178, 2.7.1.45), encoded by HMPREF1388_RS00740.
- D-ribose ⇌ D-ribulose in the cytosol. D ribose aldose ketose isomerase, encoded by HMPREF1388_RS07640. MetaNetX MNXR71594.
- L-Galactono-1,4-lactone + O2 ⇌ L-ascorbate + Hydrogen peroxide + H+ in the cytosol. L-Galactono-1,4-lactone:oxygen 3-oxidoreductase, encoded by hemY [WP_002469574.1].
- ATP + D-Galacturonate ⇌ ADP + D-Galacturonate 1-phosphate in the cytosol. ATP:D-galacturonate 1-phosphotransferase, encoded by udk [WP_001830824.1].
- L-Ribulose 5-phosphate ⇌ L-Xylulose 5-phosphate in the cytosol. L-ribulose-5-phosphate 3-epimerase (EC 5.1.3.22, 5.-.-.-), encoded by 1155133.3.599_38.peg. MetaNetX MNXR5347.
- aldehydo-D-xylose ⇌ D-xylulose in the cytosol. xylose isomerase (EC 5.3.1.5), encoded by HMPREF1388_RS09475 or EQW00_RS09345 [WP_001831993.1]. MetaNetX MNXR93714.